Escherichia coli str. K-12 substr. MG1655 (macsbio/efmviz): Nucleotide Salvage Pathway
Organism: Escherichia coli
5 reactions and 5 genes.

- ATP + UDP => ADP + UTP in the cytosol. Nucleoside-diphosphate kinase (ATP:UDP) (EC 2.7.4.6), encoded by adk or ndk. Rhea 25098,  25099; KEGG R00156; MetaNetX MNXR101935.
- ATP + DTDP => ADP + DTTP in the cytosol. Nucleoside-diphosphate kinase (ATP:dTDP) (EC 2.7.4.6), encoded by adk or ndk. Rhea 27682,  27683; KEGG R02093; MetaNetX MNXR101937.
- Adenosine + Phosphate => Adenine + Alpha-D-Ribose 1-phosphate in the cytosol. Purine-nucleoside phosphorylase (Adenosine) (EC 2.4.2.1), encoded by deoD. Rhea 27642,  27643; KEGG R01561; MetaNetX MNXR103343.
- 2-Deoxy-D-ribose 1-phosphate + Adenine => Deoxyadenosine + Phosphate in the cytosol. Purine-nucleoside phosphorylase (Deoxyadenosine) (EC 2.4.2.1), encoded by deoD. Rhea 27742,  27743; KEGG R02557; MetaNetX MNXR103344.
- ATP + UMP => ADP + UDP in the cytosol. UMP kinase (EC 2.7.4.14, 2.7.4.22, 2.7.4.4), encoded by pyrH or cmk. Rhea 24400,  24401; KEGG R00158; MetaNetX MNXR105118.